One subsystem of KBase model GCF_000016525.1, a genome-scale metabolic model of Methanobrevibacter smithii ATCC 35061: 5 reactions and 4 genes.
The model file names no subsystems; reactions are grouped by the subsystem or pathway that their identifiers have in BiGG, VMH, KEGG or MetaCyc, so a group may be only a fragment of its pathway.

1. D-ribose-5-phosphate aldose-ketose-isomerase, EC 5.3.1.6
   ribose-5-phosphate <-> D-Ribulose5-phosphate  (cytosol)
   Genes: rpiA
   KEGG R01056

2. D-arabino-hex-3-ulose-6-phosphate formaldehyde-lyase (D-ribulose-5-phosphate-forming), EC 4.1.2.43
   Formaldehyde + D-Ribulose5-phosphate <-> D-arabino-6-Phospho-hex-3-ulose  (cytosol)
   Genes: MSM_RS06135
   KEGG R05338

3. 2-deoxy-D-ribose-5-phosphate acetaldehyde-lyase (D-glyceraldehyde-3-phosphate-forming), EC 4.1.2.4
   deoxyribose-5-phosphate <-> Acetaldehyde + Glyceraldehyde3-phosphate  (cytosol)
   Genes: deoC
   KEGG R01066

4. ATP:D-ribose-5-phosphate diphosphotransferase, EC 2.7.6.1
   ATP + ribose-5-phosphate <-> AMP + H+ + PRPP  (cytosol)
   Genes: MSM_RS07905
   KEGG R01049

5. sedoheptulose-7-phosphate:D-glyceraldehyde-3-phosphate glyceronetransferase, EC 2.2.1.2
   D-fructose-6-phosphate + D-Erythrose4-phosphate -> Glyceraldehyde3-phosphate + Sedoheptulose7-phosphate  (cytosol)
   KEGG R08575

Subsystem: Pentose phosphate pathway